iSG_2 (TrinhLab/ctherm-gem): Folate biosynthesis
Organism: an organism or community that the file does not name
4 reactions and 2 genes.
The model file names no subsystems; reactions are grouped by the subsystem or pathway that their identifiers have in BiGG, VMH, KEGG or MetaCyc, so a group may be only a fragment of its pathway.

reaction | equation | compartment | EC | gene rule | PMID
Dihydrofolate:NAD+ oxidoreductase | 7,8-Dihydrofolate + NAD+ → Folate + H+ + NADH | cytosol | 1.5.1.3 | CLO1313_RS05255 | -
5,6,7,8-Tetrahydrofolate:NAD+ oxidoreductase | Folate + 2 H+ + 2 NADH → 2 NAD+ + 5,6,7,8-Tetrahydrofolate | cytosol | 1.5.1.3 | CLO1313_RS05255 | -
5,6,7,8-Tetrahydrofolate:NADP+ oxidoreductase | Folate + 2 H+ + 2 NADPH → 2 NADP+ + 5,6,7,8-Tetrahydrofolate | cytosol | 1.5.1.3 | CLO1313_RS05255 | -
Dihydropteroate synthase | 4-Aminobenzoate + 6-hydroxymethyl dihydropterin → Dihydropteroate + H2O | cytosol | - | folP | -

Genes: CLO1313_RS05255, folP